# Nicotinate and nicotinamide metabolism - Ralstonia pickettii 12J
KEGG pathway rpi00760
Organism: Ralstonia pickettii 12J (Prokaryotes > Bacteria > Betaproteobacteria > Ralstonia)
Genes are placed on KEGG's reference pathway by orthology. The organism may not use every step.
Class: Metabolism > Metabolism of cofactors and vitamins

NAD biosynthesis, aspartate => quinolinate => NAD (module M00115, complete in this genome):
1. L-Aspartate => Iminoaspartate. L-Aspartate + Oxygen <=> Iminoaspartate + Hydrogen peroxide (R00481, EC 1.4.3.16). Catalysed by L-aspartate oxidase: Rpic_2715. Alternatively: L-Aspartate + NAD+ <=> Iminoaspartate + NADH + H+ (R07410, EC 1.4.1.21). Catalysed by aspartate dehydrogenase: Rpic_4503. Alternatively: L-Aspartate + NADP+ <=> Iminoaspartate + NADPH + H+ (R07407, EC 1.4.1.21). Catalysed by aspartate dehydrogenase: Rpic_4503.
2. Iminoaspartate => Quinolinate. Quinolinate + 2 H2O + Orthophosphate <=> Iminoaspartate + Glycerone phosphate (R04292, EC 2.5.1.72). Catalysed by quinolinate synthase: Rpic_2717.
3. Quinolinate => Nicotinate D-ribonucleotide. Nicotinate D-ribonucleotide + Diphosphate + CO2 <=> Quinolinate + 5-Phospho-alpha-D-ribose 1-diphosphate (R03348, EC 2.4.2.19). Catalysed by nicotinate-nucleotide pyrophosphorylase (carboxylating): Rpic_2716.
4. Nicotinate D-ribonucleotide <=> Deamino-NAD+. ATP + Nicotinate D-ribonucleotide <=> Diphosphate + Deamino-NAD+ (R03005, EC 2.7.7.18). Catalysed by nicotinate-nucleotide adenylyltransferase: Rpic_2391.
5. Deamino-NAD+ => NAD+. ATP + Deamino-NAD+ + L-Glutamine + H2O <=> AMP + Diphosphate + NAD+ + L-Glutamate (R00257, EC 6.3.5.1). Catalysed by NAD+ synthase (glutamine-hydrolysing): Rpic_2562.

Further reactions:
Maleic acid <=> Fumarate (R01087, EC 5.2.1.1). Catalysed by maleate isomerase: Rpic_1881, Rpic_4021.
Succinate semialdehyde => Succinate. Succinate semialdehyde + NAD+ + H2O <=> Succinate + NADH + H+ (R00713, EC 1.2.1.16). Catalysed by succinate-semialdehyde dehydrogenase / glutarate-semialdehyde dehydrogenase: Rpic_0656, Rpic_3722, Rpic_4318.
Succinate semialdehyde => Succinate. Succinate semialdehyde + NADP+ + H2O <=> Succinate + NADPH + H+ (R00714, EC 1.2.1.16, 1.2.1.79). Catalysed by succinate-semialdehyde dehydrogenase / glutarate-semialdehyde dehydrogenase: Rpic_0656, Rpic_3722, Rpic_4318.
Nicotinate D-ribonucleotide <=> Nicotinate. Nicotinate D-ribonucleotide + Diphosphate + ADP + Orthophosphate <=> Nicotinate + 5-Phospho-alpha-D-ribose 1-diphosphate + ATP + H2O + H+ (R01724, EC 6.3.4.21). Catalysed by nicotinate phosphoribosyltransferase: Rpic_0896, Rpic_4654.
Nicotinate D-ribonucleotide => Nicotinate D-ribonucleoside. Nicotinate D-ribonucleotide + H2O <=> Nicotinate D-ribonucleoside + Orthophosphate (R03346, EC 3.1.3.5). Catalysed by 5'/3'-nucleotidase: Rpic_1048.
Nicotinamide => Nicotinate. Nicotinamide + H2O <=> Nicotinate + Ammonia (R01268, EC 3.5.1.19). Catalysed by nicotinamidase/pyrazinamidase: Rpic_1446.
Nicotinamide D-ribonucleotide <=> NAD+. ATP + Nicotinamide D-ribonucleotide <=> Diphosphate + NAD+ (R00137, EC 2.7.7.18). Catalysed by nicotinate-nucleotide adenylyltransferase: Rpic_2391.
NAD+ => NADP+. ATP + NAD+ <=> ADP + NADP+ (R00104, EC 2.7.1.23). Catalysed by NAD+ kinase: Rpic_2887.
NAD+ => Nicotinamide. NAD+ + Histone N6-acetyl-L-lysine + H2O <=> Nicotinamide + Histone-L-lysine + O-Acetyl-ADP-ribose + H+ (R10633, EC 2.3.1.286). Catalysed by NAD-dependent protein deacetylase/lipoamidase: Rpic_1074.
NAD+ => Nicotinamide. NAD+ + Protein N6-acetyl-L-lysine + H2O <=> Nicotinamide + Protein lysine + O-Acetyl-ADP-ribose + H+ (R10634, EC 2.3.1.286). Catalysed by NAD-dependent protein deacetylase/lipoamidase: Rpic_1074.
NAD+ <=> NADP+. NADPH + NAD+ + H+ <=> NADP+ + NADH + H+ (R13176, EC 7.1.1.1). Catalysed by proton-translocating NAD(P)+ transhydrogenase subunit alpha: Rpic_2969, Rpic_2971; proton-translocating NAD(P)+ transhydrogenase subunit beta: Rpic_2972.
Nicotinamide D-ribonucleotide => Nicotinate D-ribonucleotide. Nicotinamide D-ribonucleotide + H2O <=> Nicotinate D-ribonucleotide + Ammonia (R02322, EC 3.5.1.42). Catalysed by nicotinamide-nucleotide amidase: Rpic_3016.
Nicotinamide D-ribonucleotide => Nicotinamide-beta-riboside. Nicotinamide D-ribonucleotide + H2O <=> Nicotinamide-beta-riboside + Orthophosphate (R02323, EC 3.1.3.5). Catalysed by 5'/3'-nucleotidase: Rpic_1048.

Modules complete in this genome:
NAD biosynthesis, aspartate => quinolinate => NAD (M00115)
